One subsystem of Path2Models BMID000000140717, a genome-scale metabolic model of Desulfotalea psychrophila (strain LSv54 / DSM 12343): 2 reactions and 3 genes.
The model assigns no subsystems; reactions are grouped by the KEGG pathway of their KEGG reaction, so a group may be only a fragment of its pathway. Arrows are two-way because the pipeline did not curate directions.

reaction | equation | compartment | EC | gene rule | PMID
acetaldehyde:NAD+ oxidoreductase (CoA-acetylating) | H(+) + NADH(2-) + acetyl-CoA(4-) ⇌ CoA + acetaldehyde + NAD(+) | intracellular | 1.2.1.10 | DP3028 or DP3039 or MetaCyc_GJW5_1882_MONOMER | -
4-Oxalocrotonate carboxy-lyase | H(+) + (3E)-2-oxohex-3-enedioate ⇌ CO(2) + 2-Hydroxy-2,4-pentadienoate | intracellular | 4.1.1.77 | - | -

Subsystem: Dioxin degradation